Transport, Peroxisomal in Homo sapiens
Subsystem of UACC_62_Zielinski_2017_core (PhysiCelldFBA/dfba_sbml_models), a genome-scale metabolic model of Homo sapiens. It holds 12 reactions.
The model file names no subsystems; reactions are grouped by the subsystem or pathway that their identifiers have in BiGG, VMH, KEGG or MetaCyc, so a group may be only a fragment of its pathway.

1. ADP transporter, peroxisomal
   ADP [cytosol] <=> ADP [peroxisome]

2. ATP transporter, peroxisomal
   ATP [cytosol] <=> ATP [peroxisome]

3. CO2 peroxisomal transport
   CO2 [cytosol] <=> CO2 [peroxisome]

4. coenzyme A transport, peroxisomal
   CoA [cytosol] <=> CoA [peroxisome]

5. lipid, flip-flop intracellular transport
   Farnesyl diphosphate [peroxisome] <=> Farnesyl diphosphate [endoplasmic reticulum]

6. H2O transport, peroxisomal
   H2O [cytosol] <=> H2O [peroxisome]

7. Hydroxymethylglutaryl-CoA reversible peroxisomal transport
   Hydroxymethylglutaryl-CoA [cytosol] <=> Hydroxymethylglutaryl-CoA [peroxisome]

8. H transporter, peroxisome
   H+ [cytosol] <=> H+ [peroxisome]

9. NADPH transporter, peroxisome
   NADPH [cytosol] => NADPH [peroxisome]

10. NADP transporter, peroxisome
   NADP+ [peroxisome] => NADP+ [cytosol]

11. O2  transport, peroxisomal
   O2 [cytosol] <=> O2 [peroxisome]

12. Diphosphate transporter, peroxisome
   Diphosphate [cytosol] <=> Diphosphate [peroxisome]